One subsystem of EMBL GEMs Anaerotruncus colihominis DSM 17241, a genome-scale metabolic model of Anaerotruncus colihominis DSM 17241: 28 reactions and 14 genes.
The model file names no subsystems; reactions are grouped by the subsystem or pathway that their identifiers have in BiGG, VMH, KEGG or MetaCyc, so a group may be only a fragment of its pathway.

1. Acetaldehyde reversible transport
   Acetaldehyde [extracellular space] <=> Acetaldehyde [cytosol]
   Genes: none (spontaneous)

2. N-acetylneuraminate proton symport
   N-Acetylneuraminate [extracellular space] + H+ [extracellular space] => N-Acetylneuraminate [cytosol] + H+ [cytosol]

3. Acetate reversible transport via proton symport
   Acetate [extracellular space] + H+ [extracellular space] <=> Acetate [cytosol] + H+ [cytosol]

4. L alanine reversible transport via proton symport
   L-Alanine [extracellular space] + H+ [extracellular space] <=> L-Alanine [cytosol] + H+ [cytosol]
   Genes: NQ528_RS10095

5. Alanine-Sodium symporter
   L-Alanine [extracellular space] + Sodium [extracellular space] => L-Alanine [cytosol] + Sodium [cytosol]
   Genes: NQ528_RS10095

6. D arabinose reversible transport
   D Arabinose [extracellular space] <=> D Arabinose [cytosol]

7. Butyrate transport via proton symport, reversible
   Butyrate (n-C4:0) [extracellular space] + H+ [extracellular space] <=> Butyrate (n-C4:0) [cytosol] + H+ [cytosol]

8. Benzoate transport (diffusion)
   Benzoate [extracellular space] <=> Benzoate [cytosol]
   Genes: none (spontaneous)

9. Lysine/Cadaverine antiporter
   1,5-Diaminopentane [cytosol] + H+ [extracellular space] + L-Lysine [extracellular space] => H+ [cytosol] + L-Lysine [cytosol] + 1,5-Diaminopentane [extracellular space]

10. CO2 transporter via diffusion
   CO2 [extracellular space] <=> CO2 [cytosol]
   Genes: none (spontaneous)

11. Deoxyribose transport via ABC system
   ATP [cytosol] + H2O [cytosol] + Deoxyribose [extracellular space] => ADP [cytosol] + H+ [cytosol] + Phosphate [cytosol] + Deoxyribose [cytosol]
   Genes: WP_006874553.1 and WP_006874555.1 and NQ528_RS06435 and NQ528_RS16065

12. Glycine reversible transport via proton symport
   Glycine [extracellular space] + H+ [extracellular space] <=> Glycine [cytosol] + H+ [cytosol]
   Genes: NQ528_RS10095

13. H2O transport via diffusion
   H2O [extracellular space] <=> H2O [cytosol]
   Genes: none (spontaneous)

14. H2St
   Hydrogen sulfide [extracellular space] <=> Hydrogen sulfide [cytosol]
   Genes: none (spontaneous)

15. L-idonate transport via proton symport, reversible, EC 3.6.3
   H+ [extracellular space] + L-Idonate [extracellular space] <=> H+ [cytosol] + L-Idonate [cytosol]
   Genes: NQ528_RS02725

16. Potassium reversible transport  via proton symport
   H+ [extracellular space] + Potassium [extracellular space] => H+ [cytosol] + Potassium [cytosol]
   Genes: NQ528_RS02770 or NQ528_RS01530

17. Sodium proton antiporter  HNA is 11
   Sodium [cytosol] + H+ [extracellular space] => H+ [cytosol] + Sodium [extracellular space]
   Genes: NQ528_RS08725

18. Ammonia reversible transport
   Ammonium [extracellular space] <=> Ammonium [cytosol]
   Genes: none (spontaneous)

19. NO transport (diffusion)
   Nitric oxide [extracellular space] <=> Nitric oxide [cytosol]

20. O2 transport  diffusion
   O2 [extracellular space] <=> O2 [cytosol]
   Genes: none (spontaneous)

21. Phosphate reversible transport via symport
   H+ [extracellular space] + Phosphate [extracellular space] <=> H+ [cytosol] + Phosphate [cytosol]
   Genes: NQ528_RS07510

22. Pantothenate sodium symporter
   Sodium [extracellular space] + (R)-Pantothenate [extracellular space] <=> Sodium [cytosol] + (R)-Pantothenate [cytosol]
   Genes: NQ528_RS05635

23. L proline reversible transport via proton symport
   H+ [extracellular space] + L-Proline [extracellular space] <=> H+ [cytosol] + L-Proline [cytosol]
   Genes: NQ528_RS05635 or putP

24. Na+/Proline-L symporter
   Sodium [extracellular space] + L-Proline [extracellular space] => Sodium [cytosol] + L-Proline [cytosol]
   Genes: putP

25. Putrescine/ornithine antiporter
   Ornithine [cytosol] + Putrescine [extracellular space] <=> Putrescine [cytosol] + Ornithine [extracellular space]

26. Spermidine transport out via proton antiport
   Spermidine [cytosol] + H+ [extracellular space] => H+ [cytosol] + Spermidine [extracellular space]

27. Uracil transport via facilated diffusion
   Uracil [extracellular space] <=> Uracil [cytosol]
   Genes: NQ528_RS10715

28. Xanthine reversible transport
   Xanthine [extracellular space] <=> Xanthine [cytosol]
   Genes: WP_006873192.1

Genes: NQ528_RS10095, WP_006874553.1, WP_006874555.1, NQ528_RS06435, NQ528_RS16065, NQ528_RS02725, NQ528_RS02770, NQ528_RS01530, NQ528_RS08725, NQ528_RS07510, NQ528_RS05635, putP, NQ528_RS10715, WP_006873192.1

Subsystem: Transport, extracellular